One subsystem of MAGs_co_8030 (ParkinsonLab/ChickenGIT_modeling), a genome-scale metabolic model of an organism or community that the file does not name: 9 reactions and 7 genes.

reaction | equation | compartment | EC | gene rule | PMID
hydrogen-carbonate:L-glutamine amido-ligase (ADP-forming, carbamate-phosphorylating) | H2O + 2 ATP + L-Glutamine + H2CO3 → 2 H+ + 2 ADP + Phosphate + L-Glutamate + Carbamoylphosphate | cytosol | 6.3.5.5, 2.7.2.9 | MAGs_co_8030_fna13_16904_13776 and MAGs_co_8030_fna13_18016_16952 | -
Acetyl-CoA:L-glutamate N-acetyltransferase | L-Glutamate + Acetyl-CoA → H+ + CoA + N-Acetyl-L-glutamate | cytosol | 2.3.1.1 | MAGs_co_8030_fna24_1650_496 | -
ATP:N-acetyl-L-glutamate 5-phosphotransferase | ATP + N-Acetyl-L-glutamate ⇌ ADP + n-acetylglutamyl-phosphate | cytosol | 2.7.2.8 | - | -
N-acetyl-L-glutamate-5-semialdehyde:NADP+ 5-oxidoreductase (phosphrylating) | Phosphate + NADP + 2-Acetamido-5-oxopentanoate ⇌ H+ + NADPH + n-acetylglutamyl-phosphate | cytosol | 1.2.1.38 | - | -
N2-Acetyl-L-ornithine:L-glutamate N-acetyltransferase | L-Glutamate + N-Acetylornithine → N-Acetyl-L-glutamate + Ornithine | cytosol | 2.3.1.35 | MAGs_co_8030_fna24_1686_496 | -
Carbamoyl-phosphate:L-ornithine carbamoyltransferase | Carbamoylphosphate + Ornithine → H+ + Phosphate + Citrulline | cytosol | 2.1.3.3 | MAGs_co_8030_fna2_24650_25543 | -
L-Citrulline:L-aspartate ligase (AMP-forming) | ATP + L-Aspartate + Citrulline → 2 H+ + PPi + AMP + L-Argininosuccinate | cytosol | 6.3.4.5 | MAGs_co_8030_fna25_4560_5696 | -
2-(Nomega-L-arginino)succinate arginine-lyase (fumarate-forming) | L-Argininosuccinate ⇌ Fumarate + L-Arginine | cytosol | 4.3.2.1 | MAGs_co_8030_fna76_2061_3404 | -
rxn07456 | NH3 + 2 ATP + H2CO3 → 2 H+ + 2 ADP + Phosphate + Carbamoylphosphate | cytosol | 6.3.5.5, 2.7.2.9 | MAGs_co_8030_fna13_16904_13776 and MAGs_co_8030_fna13_18016_16952 | -

Genes: MAGs_co_8030_fna24_1650_496, MAGs_co_8030_fna13_16904_13776, MAGs_co_8030_fna13_18016_16952, MAGs_co_8030_fna76_2061_3404, MAGs_co_8030_fna2_24650_25543, MAGs_co_8030_fna25_4560_5696, MAGs_co_8030_fna24_1686_496

Subsystem: L-arginine biosynthesis II (acetyl cycle)